Path2Models BMID000000141718: alpha-Linolenic acid metabolism
Organism: Rhizobium meliloti (strain 1021)
10 reactions and 16 genes.
The model assigns no subsystems; reactions are grouped by the KEGG pathway of their KEGG reaction, so a group may be only a fragment of its pathway. Arrows are two-way because the pipeline did not curate directions.

- CoA + OPC4-3-ketoacyl-CoA <-> acetyl-CoA(4-) + jasmonoyl-CoA in the intracellular. R07899 (EC 2.3.1.16), encoded by SM_b20589 or MetaCyc_GJF6_4934_MONOMER or MetaCyc_GJF6_906_MONOMER. KEGG R07899.
- H2O + jasmonoyl-CoA <-> H(+) + CoA + (+)-7-iso-jasmonate in the intracellular. R07902 (EC 3.1.2.20, 3.2.1.-), encoded by MetaCyc_GJF6_3277_MONOMER. KEGG R07902.
- CoA + OPC6-3-ketoacyl-CoA <-> acetyl-CoA(4-) + OPC4-CoA in the intracellular. R07895 (EC 2.3.1.16), encoded by SM_b20589 or MetaCyc_GJF6_4934_MONOMER or MetaCyc_GJF6_906_MONOMER. KEGG R07895.
- CoA + OPC8-3-ketoacyl-CoA <-> acetyl-CoA(4-) + OPC6-CoA in the intracellular. R07891 (EC 2.3.1.16), encoded by SM_b20589 or MetaCyc_GJF6_4934_MONOMER or MetaCyc_GJF6_906_MONOMER. KEGG R07891.
- H2O + OPC6-trans-2-enoyl-CoA <-> OPC6-3-hydroxyacyl-CoA in the intracellular. R07893 (EC 4.2.1.17, 4.2.1.74), encoded by MetaCyc_GJF6_4987_MONOMER or MetaCyc_GJF6_1272_MONOMER or MetaCyc_GJF6_4141_MONOMER or MetaCyc_GJF6_4877_MONOMER or MetaCyc_GJF6_4985_MONOMER or MetaCyc_GJF6_377_MONOMER or MetaCyc_GJF6_896_MONOMER or MetaCyc_GJF6_2307_MONOMER or MetaCyc_GJF6_2335_MONOMER or MetaCyc_GJF6_3394_MONOMER. KEGG R07893.
- H(+) + NADH(2-) + OPC6-3-ketoacyl-CoA <-> OPC6-3-hydroxyacyl-CoA + NAD(+) in the intracellular. R07894 (EC 1.1.1.211, 1.1.1.35), encoded by MetaCyc_GJF6_4984_MONOMER or MetaCyc_GJF6_2304_MONOMER. KEGG R07894.
- H(+) + NADH(2-) + OPC4-3-ketoacyl-CoA <-> OPC4-3-hydroxyacyl-CoA + NAD(+) in the intracellular. R07898 (EC 1.1.1.211, 1.1.1.35), encoded by MetaCyc_GJF6_4984_MONOMER or MetaCyc_GJF6_2304_MONOMER. KEGG R07898.
- H2O + OPC4-trans-2-enoyl-CoA <-> OPC4-3-hydroxyacyl-CoA in the intracellular. R07897 (EC 4.2.1.17, 4.2.1.74), encoded by MetaCyc_GJF6_4987_MONOMER or MetaCyc_GJF6_1272_MONOMER or MetaCyc_GJF6_4141_MONOMER or MetaCyc_GJF6_4877_MONOMER or MetaCyc_GJF6_4985_MONOMER or MetaCyc_GJF6_377_MONOMER or MetaCyc_GJF6_896_MONOMER or MetaCyc_GJF6_2307_MONOMER or MetaCyc_GJF6_2335_MONOMER or MetaCyc_GJF6_3394_MONOMER. KEGG R07897.
- H(+) + NADH(2-) + OPC8-3-ketoacyl-CoA <-> OPC8-3-hydroxyacyl-CoA + NAD(+) in the intracellular. R07890 (EC 1.1.1.211, 1.1.1.35), encoded by MetaCyc_GJF6_4984_MONOMER or MetaCyc_GJF6_2304_MONOMER. KEGG R07890.
- H2O + OPC8-trans-2-enoyl-CoA <-> OPC8-3-hydroxyacyl-CoA in the intracellular. R07889 (EC 4.2.1.17, 4.2.1.74), encoded by MetaCyc_GJF6_4987_MONOMER or MetaCyc_GJF6_1272_MONOMER or MetaCyc_GJF6_4141_MONOMER or MetaCyc_GJF6_4877_MONOMER or MetaCyc_GJF6_4985_MONOMER or MetaCyc_GJF6_377_MONOMER or MetaCyc_GJF6_896_MONOMER or MetaCyc_GJF6_2307_MONOMER or MetaCyc_GJF6_2335_MONOMER or MetaCyc_GJF6_3394_MONOMER. KEGG R07889.

Genes: SM_b20589, MetaCyc_GJF6_4934_MONOMER, MetaCyc_GJF6_906_MONOMER, MetaCyc_GJF6_4987_MONOMER, MetaCyc_GJF6_1272_MONOMER, MetaCyc_GJF6_4141_MONOMER, MetaCyc_GJF6_4877_MONOMER, MetaCyc_GJF6_4985_MONOMER, MetaCyc_GJF6_377_MONOMER, MetaCyc_GJF6_896_MONOMER, MetaCyc_GJF6_2307_MONOMER, MetaCyc_GJF6_2335_MONOMER, MetaCyc_GJF6_3394_MONOMER, MetaCyc_GJF6_4984_MONOMER, MetaCyc_GJF6_2304_MONOMER, MetaCyc_GJF6_3277_MONOMER